One subsystem of SRR9275422.asm1 (Gibbons-Lab/2021_microbiome_course_data), a genome-scale metabolic model of an organism or community that the file does not name: 6 reactions and 3 genes.
The model file names no subsystems; reactions are grouped by the subsystem or pathway that their identifiers have in BiGG, VMH, KEGG or MetaCyc, so a group may be only a fragment of its pathway.

1. Iron transport from ferric dicitrate via ABC system  periplasm
   ATP [cytosol] + Fe(III)dicitrate [periplasm] + H2O [cytosol] → ADP [cytosol] + Fe(III)dicitrate [cytosol] + H+ [cytosol] + Phosphate [cytosol]
   Genes: k141_16_31 or k141_23_71

2. Ferric dicitrate chelation
   2 Citrate + Iron (Fe3+) ⇌ Fe(III)dicitrate  (cytosol)
   Genes: none (spontaneous)

3. Ferrypioverdine  Pputida specific  Ton dependent transport
   Ferrypyoverdine P putida KT2440 specific [extracellular space] + H+ [periplasm] → Ferrypyoverdine P putida KT2440 specific [periplasm] + H+ [cytosol]

4. Ferrypyoverdine  dissociation reduction  Pputida specific
   2 Ferrypyoverdine P putida KT2440 specific + Reduced pyrroloquinoline-quinone ⇌ 2 Fe2+ + 2 H+ + Pyrroloquinoline-quinone + 2 Pyoverdine P putida specific  (periplasm)

5. Pyoverdine export system
   ATP [cytosol] + H2O [cytosol] + Pyoverdine P putida specific [periplasm] → ADP [cytosol] + H+ [cytosol] + Phosphate [cytosol] + Pyoverdine P putida specific [extracellular space]
   Genes: k141_16_167

6. Ferripyoverdine complex formation  P putida KT2440 specific
   Iron (Fe3+) + Pyoverdine P putida specific ⇌ Ferrypyoverdine P putida KT2440 specific  (extracellular space)
   Genes: none (spontaneous)

Genes: k141_16_31, k141_23_71, k141_16_167

Subsystem: Iron uptake and metabolism